One subsystem of bin12.fa_assembly.RAST.mdl (vicru93/Community-scale-metabolic-modelling-in-AD), a genome-scale metabolic model of an organism or community that the file does not name: 15 reactions and 29 genes.
The model file names no subsystems; reactions are grouped by the subsystem or pathway that their identifiers have in BiGG, VMH, KEGG or MetaCyc, so a group may be only a fragment of its pathway.

reaction | equation | compartment | EC | gene rule | PMID
Lead (Pb+2) ABC transporter | H2O [cytosol] + ATP [cytosol] + Pb [cytosol] → ADP [cytosol] + Phosphate [cytosol] + H+ [cytosol] + Pb [extracellular space] | several | - | bin12.fa_assembly.RAST.CDS.1376 and bin12.fa_assembly.RAST.CDS.1430 and bin12.fa_assembly.RAST.CDS.664 and bin12.fa_assembly.RAST.CDS.1159 and bin12.fa_assembly.RAST.CDS.1157 | -
phosphate ABC transporter permease protein | PPi [cytosol] + H+ [cytosol] → PPi [extracellular space] + H+ [extracellular space] | several | - | bin12.fa_assembly.RAST.CDS.1331 and bin12.fa_assembly.RAST.CDS.1331_mRNA | -
phosphate-transporting ATPase | H2O [cytosol] + ATP [cytosol] + Phosphate [extracellular space] → ADP [cytosol] + 2 Phosphate [cytosol] + H+ [cytosol] | several | 3.6.3.27, 7.3.2.1 | bin12.fa_assembly.RAST.CDS.2326_mRNA and bin12.fa_assembly.RAST.CDS.2327 and bin12.fa_assembly.RAST.CDS.2325_mRNA and bin12.fa_assembly.RAST.CDS.2327_mRNA and bin12.fa_assembly.RAST.CDS.2328_mRNA and bin12.fa_assembly.RAST.CDS.2329_mRNA and bin12.fa_assembly.RAST.CDS.2325 and bin12.fa_assembly.RAST.CDS.2326 and bin12.fa_assembly.RAST.CDS.2328 and bin12.fa_assembly.RAST.CDS.2329 | -
zinc transport via ABC system | H2O [cytosol] + ATP [cytosol] + Zn2+ [extracellular space] → ADP [cytosol] + Phosphate [cytosol] + Zn2+ [cytosol] + H+ [cytosol] | several | 3.A.1.15.-, 7.2.2.s | bin12.fa_assembly.RAST.CDS.1993_mRNA and bin12.fa_assembly.RAST.CDS.1994_mRNA and bin12.fa_assembly.RAST.CDS.1293 and bin12.fa_assembly.RAST.CDS.1293_mRNA and bin12.fa_assembly.RAST.CDS.1994 and bin12.fa_assembly.RAST.CDS.1993 | -
sulfate transport in via proton symport | Sulfate [extracellular space] + H+ [extracellular space] ⇌ Sulfate [cytosol] + H+ [cytosol] | several | 2.A.53.-.- | bin12.fa_assembly.RAST.CDS.975 and bin12.fa_assembly.RAST.CDS.975_mRNA | -
Thiosulfate oxidase, electron transfer to cytochrome c | 2 Sulfate [cytosol] + H+ [cytosol] + 10 H+ [extracellular space] + 4 Cytochrome c2+ [cytosol] → 5 H2O [cytosol] + H2S2O3 [cytosol] + 4 Cytochrome c3+ [cytosol] | several | - | - | -
sul00010_c | Formate [cytosol] + 3 H+ [cytosol] + 2 Cytochrome c3+ [cytosol] → CO2 [cytosol] + H+ [extracellular space] + 2 Cytochrome c2+ [cytosol] | several | - | bin12.fa_assembly.RAST.CDS.2579 and bin12.fa_assembly.RAST.CDS.2579_mRNA | -
Biotin ABC transporter | H2O [cytosol] + ATP [cytosol] + BIOT [extracellular space] → ADP [cytosol] + Phosphate [cytosol] + H+ [cytosol] + BIOT [cytosol] | several | - | bin12.fa_assembly.RAST.CDS.2015 and bin12.fa_assembly.RAST.CDS.2015_mRNA | -
Tetrathionate transport in via proton symport | H+ [extracellular space] + Tetrathionate [extracellular space] ⇌ H+ [cytosol] + Tetrathionate [cytosol] | several | - | - | -
Methane Transport | Methane [extracellular space] ⇌ Methane [cytosol] | several | - | - | -
ATP phosphohydrolase (ferric-ion-transporting) | H2O [cytosol] + ATP [cytosol] + fe3 [extracellular space] → ADP [cytosol] + Phosphate [cytosol] + H+ [cytosol] + fe3 [cytosol] | several | 3.6.3.30 | - | -
D-lactate transport via proton symport (periplasm) | H+ [extracellular space] + D-Lactate [extracellular space] ⇌ H+ [cytosol] + D-Lactate [cytosol] | several | - | - | -
D-glucose transport via PEP:Pyr PTS | D-Glucose [extracellular space] + Phosphoenolpyruvate [cytosol] → Pyruvate [cytosol] + D-glucose-6-phosphate [cytosol] | several | - | - | -
Copper transport via ABC system | H2O [cytosol] + ATP [cytosol] + Cu2+ [extracellular space] → ADP [cytosol] + Phosphate [cytosol] + Cu2+ [cytosol] + H+ [cytosol] | several | - | bin12.fa_assembly.RAST.CDS.1376 and bin12.fa_assembly.RAST.CDS.1430 and bin12.fa_assembly.RAST.CDS.664 and bin12.fa_assembly.RAST.CDS.1159 and bin12.fa_assembly.RAST.CDS.1157 | -
Copper-transporting ATPase | H2O [cytosol] + ATP [cytosol] + Cu2+ [cytosol] → ADP [cytosol] + Phosphate [cytosol] + Cu2+ [extracellular space] + H+ [cytosol] | several | 3.6.3.4, 3.6.3.- | bin12.fa_assembly.RAST.CDS.1376 and bin12.fa_assembly.RAST.CDS.1430 and bin12.fa_assembly.RAST.CDS.664 and bin12.fa_assembly.RAST.CDS.1159 and bin12.fa_assembly.RAST.CDS.1157 | -

Subsystem: Transport